# Cardiolipin Biosynthesis CL(a-13:0/i-13:0/a-15:0/i-12:0)[rac] (SMP0433560, PW448209)

Organism: Mus musculus
Category: Metabolite Pathway / Metabolic
Propagated by homology from PW386762

## Reactions among these elements
1. Dihydroxyacetone phosphate + NADH => Glycerol 3-phosphate + NAD; catalyst: Glycerol-3-phosphate dehydrogenase [NAD(+)], cytoplasmic (Gpd1)
2. Anteisotridecanoyl-CoA + Glycerol 3-phosphate => Coenzyme A + LysoPA(a-13:0/0:0); catalyst: Glycerol-3-phosphate acyltransferase
3. LysoPA(a-13:0/0:0) + Isotridecanoyl-CoA => PA(a-13:0/i-13:0) + Coenzyme A; catalyst: 1-Acyl-sn-glycerol-3-phosphate acyltransferase epsilon
4. Cytidine triphosphate + PA(a-13:0/i-13:0) => Pyrophosphate + CDP-DG(a-13:0/i-13:0); catalyst: Phosphatidate cytidylyltransferase 2
5. CDP-DG(a-13:0/i-13:0) + Glycerol 3-phosphate => PGP(a-13:0/i-13:0) + Cytidine monophosphate; catalyst: CDP-diacylglycerol--glycerol-3-phosphate 3-phosphatidyltransferase, mitochondrial

## Proteins
Glycerol-3-phosphate dehydrogenase [NAD(+)], cytoplasmic (Gpd1, P13707); Glycerol-3-phosphate dehydrogenase [NAD(+)], cytoplasmic (Gpd1, Q5DTS5); 1-Acyl-sn-glycerol-3-phosphate acyltransferase epsilon (Agpat5, Q9D1E8); 1-acyl-sn-glycerol-3-phosphate acyltransferase epsilon (Agpat5, Q8CGN6); Phosphatidate cytidylyltransferase 2 (Cds2, Q99L43); Phosphatidate cytidylyltransferase 2 (Cds2, Q6NSU1); CDP-diacylglycerol--glycerol-3-phosphate 3-phosphatidyltransferase, mitochondrial (Pgs1, Q8BHF7); CDP-diacylglycerol--glycerol-3-phosphate 3-phosphatidyltransferase, mitochondrial (Pgs1, Q8R4R7); Phosphatidylglycerophosphatase and protein-tyrosine phosphatase 1 (Ptpmt1, Q66GT5); Phosphatidylglycerophosphatase and protein-tyrosine phosphatase 1 (Ptpmt1, Q9D622); Glycerol-3-phosphate acyltransferase; Cardiolipin synthase

## Genes in the diagram
Gpam, Crls1

## Metabolites
Anteisotridecanoyl-CoA; CDP-DG(a-13:0/i-13:0); CDP-DG(a-15:0/i-12:0); Coenzyme A; Cytidine monophosphate; Cytidine triphosphate; Dihydroxyacetone phosphate; Glycerol 3-phosphate; Hydrogen Ion; Isotridecanoyl-CoA; LysoPA(a-13:0/0:0); NAD; NADH; PA(a-13:0/i-13:0); PG(16:0/16:0); PGP(a-13:0/i-13:0); Phosphate; Pyrophosphate; Water

## Summary
Cardiolipin (CL) is an important component of the inner mitochondrial membrane where it constitutes about 20% of the total lipid composition. It is essential for the optimal function of numerous enzymes that are involved in mitochondrial energy metabolism (Wikipedia). Cardiolipin biosynthesis occurs mainly in the mitochondria, but there also exists an alternative synthesis route for CDP-diacylglycerol that takes place in the endoplasmic reticulum. This second route may supplement this pathway. All membrane-localized enzymes are coloured dark green in the image. First, dihydroxyacetone phosphate (or glycerone phosphate) from glycolysis is used by the cytosolic enzyme glycerol-3-phosphate dehydrogenase [NAD(+)] to synthesize sn-glycerol 3-phosphate. Second, the mitochondrial outer membrane enzyme glycerol-3-phosphate acyltransferase esterifies an acyl-group to the sn-1 position of sn-glycerol 3-phosphate to form 1-acyl-sn-glycerol 3-phosphate (lysophosphatidic acid or LPA). Third, the enzyme 1-acyl-sn-glycerol-3-phosphate acyltransferase converts LPA into phosphatidic acid (PA or 1,2-diacyl-sn-glycerol 3-phosphate) by esterifying an acyl-group to the sn-2 position of the glycerol backbone. PA is then transferred to the inner mitochondrial membrane to continue cardiolipin synthesis. Fourth, magnesium-dependent phosphatidate cytidylyltransferase catalyzes the conversion of PA into CDP-diacylglycerol. Fifth, CDP-diacylglycerol--glycerol-3-phosphate 3-phosphatidyltransferase synthesizes phosphatidylglycerophosphate (PGP). Sixth, phosphatidylglycerophosphatase and protein-tyrosine phosphatase dephosphorylates PGP to form phosphatidylglycerol (PG). Last, cardiolipin synthase catalyzes the synthesis of cardiolipin by transferring a phosphatidyl group from a second CDP-diacylglycerol to PG. It requires a divalent metal cation cofactor.

## References
PMID 3027100, PMID 3755721, PMID 3015943, PMID 1721057, PMID 16682971, PMID 16141072